Triacylglycerol Degradation TG(18:0/18:1(11Z)/18:0) (SMP0012649, PW013512)

Organism: Arabidopsis thaliana
Category: Metabolite Pathway / Metabolic

Reactions:
1. Water + TG(18:0/18:1(11Z)/18:0) => Stearic acid + Hydrogen Ion + DG(18:0/18:1(11Z)/0:0); catalysed by triacylglycerol lipase (SDP1); EC 3.1.1.3
2. Water + DG(18:0/18:1(11Z)/0:0) => Stearic acid + Hydrogen Ion + MG(0:0/18:1(11Z)/0:0); catalysed by diglyceride lipase (?); EC 3.1.1.34/3.1.1.79
3. MG(0:0/18:1(11Z)/0:0) => MG(18:1(11Z)/0:0/0:0); spontaneous
4. Water + MG(18:1(11Z)/0:0/0:0) => Glycerol + Hydrogen Ion + cis-Vaccenic acid; catalysed by acylhydrolase (DSEL); EC 3.1.1.23
5. Glycerol + Adenosine triphosphate <=> Adenosine diphosphate + Hydrogen Ion + Glycerol 3-phosphate; catalysed by glycerol kinase (NHO1); EC 2.7.1.30
6. Transport: Glycerol 3-phosphate [Cytosol] => Glycerol 3-phosphate [Mitochondrial Inner Membrane]; transporter: glycerol 3-phosphate transporter (?)
7. Glycerol 3-phosphate + an electron-transfer quinone => Glycerone phosphate + electron-transfer quinol; catalysed by glycerol-3-phosphate dehydrogenase (SDP6); EC 1.1.5.3

Linked pathways:
diacylglycerol and triacylglycerol biosynthesis via TG(18:0/18:1(11Z)/18:0)

Proteins:
glycerol kinase (NHO1, Q9M8L4); acylhydrolase (DSEL, O49523); glycerol 3-phosphate transporter (?, Z0Z000); glycerol-3-phosphate dehydrogenase (SDP6, Q9SS48); diglyceride lipase (?, Z0Z000); triacylglycerol lipase (SDP1, Q9LZA6)

Metabolites:
Adenosine diphosphate; Adenosine triphosphate; DG(18:0/18:1(11Z)/0:0); Glycerol; Glycerol 3-phosphate; Glycerone phosphate; Hydrogen Ion; MG(0:0/18:1(11Z)/0:0); MG(18:1(11Z)/0:0/0:0); Stearic acid; TG(18:0/18:1(11Z)/18:0); Water; an electron-transfer quinone; cis-Vaccenic acid; electron-transfer quinol

Summary:
In higher plants, the primary seed storage reserve is triacylglycerol rather than carbohydrates. Thus, triacylglycerol degradation is an important pathway from which plants obtain energy for growth. First, triacylglycerol lipase, an enzyme localized to the oil body (storage vacuole) membrane, catalyzes the conversion of a triglyceride into a 1,2-diglyceride. Second, the predicted enzyme diglyceride lipase (coloured orange in the image) is theorized to catalyze the conversion of a 1,2-diglyceride iinto a 2-acylglycerol. Third, a 2-acylglycerol is spontaneously converted into a 1-monoglyceride. Fourth, acylhydrolase catalyzes the conversion of a 1-monoglyceride into glycerol. Fifth, glycerol kinase catalyzes the conversion of glycerol into glycerol 3-phosphate. Sixth, glycerol-3-phosphate dehydrogenase (coloured dark green in the image), localized to the mitochondrial inner membrane, catalyzes the conversion of glycerol 3-phosphate into glycerone phosphate.

References:
PMID 22303259, PMID 21477884, PMID 14756771, PMID 12586344, PMID 11130712, PMID 27862469, PMID 11130713